One subsystem of Path2Models BMID000000141494, a genome-scale metabolic model of Geobacillus thermodenitrificans (strain NG80-2): 1 reaction and 2 genes.
The model assigns no subsystems; reactions are grouped by the KEGG pathway of their KEGG reaction, so a group may be only a fragment of its pathway. Arrows are two-way because the pipeline did not curate directions.

1. urea-1-carboxylate amidohydrolase, EC 3.5.1.54
   3 H(+) + urea-1-carboxylate + H2O ⇌ 2 CO(2) + 2 NH4(+)  (intracellular)
   Genes: MetaCyc_GIXT_1423_MONOMER or MetaCyc_GIXT_1424_MONOMER
   KEGG R00005

Genes: MetaCyc_GIXT_1423_MONOMER, MetaCyc_GIXT_1424_MONOMER

Subsystem: Atrazine degradation